One subsystem of output_pathwaytools_CFT073 (PaulineGHG/aucomana), a genome-scale metabolic model of an organism or community that the file does not name: 4 reactions and 5 genes.

1. Ferrochelatase
   protoheme + 2 H+ ⇌ protoporphyrin IX + Fe2+  (cytosol)
   Genes: c0595

2. Uroporphyrinogen decarboxylase
   uroporphyrinogen-III + 4 H+ → coproporphyrinogen III + 4 CO2  (cytosol)
   Genes: c4954

3. Coproporphyrinogen III oxidase, aerobic
   coproporphyrinogen III + 2 H+ + dioxygen → 2 CO2 + 2 H2O + protoporphyrinogen IX  (cytosol)
   Genes: c2970

4. Protoporphyrinogen oxidase
   protoporphyrinogen IX + 3 dioxygen → protoporphyrin IX + 3 hydrogen peroxide  (cytosol)
   Genes: (c4797) or (c4721)

Subsystem: heme b biosynthesis I (aerobic)